One subsystem of AGORA2 Escherichia coli KTE27, a genome-scale metabolic model of Escherichia coli KTE27, version 2.01: 23 reactions and 22 genes.

1. Carbamoyl-Phosphate Synthase (Glutamine-Hydrolysing), EC 6.3.5.5
   2 ATP + L-glutamine + H2O + Bicarbonate -> 2 ADP + Carbamoyl phosphate + L-glutamate + 2 H+ + phosphate  (cytosol)
   Genes: 1169346.3.75_4.peg or 1169346.3.76_1.peg

2. aspartate carbamoyltransferase, EC 2.1.3.2
   L-aspartate + Carbamoyl phosphate -> N-Carbamoyl-L-aspartate + H+ + phosphate  (cytosol)
   Genes: 1169346.3.1776_5.peg

3. Dihydroorotase, EC 3.5.2.3
   (S)-dihydroorotate + H2O <-> N-Carbamoyl-L-aspartate + H+  (cytosol)
   Genes: 1169346.3.1119_6.peg

4. CTP Synthase (Glutamine), EC 6.3.4.2
   ATP + L-glutamine + H2O + UTP -> ADP + CTP + L-glutamate + 2 H+ + phosphate  (cytosol)
   Genes: 1169346.3.3722_19.peg

5. dihydoorotic acid dehydrogenase (quinone8), EC 1.3.5.2
   (S)-dihydroorotate + Ubiquinone-8 -> Orotate + Ubiquinol-8  (cytosol)
   Genes: 1169346.3.1006_7.peg

6. Orotidine-5-phosphate pyrophosphate phosphoribosyltransferase, EC 2.4.2.10
   Orotate + 5-Phospho-alpha-D-ribose 1-diphosphate -> Orotidine 5-phosphate + Diphosphate  (cytosol)
   Genes: 1169346.3.4745_13.peg

7. Orotidine-5-Phosphate Decarboxylase, EC 4.1.1.23
   H+ + Orotidine 5-phosphate -> CO2 + UMP  (cytosol)
   Genes: 1169346.3.2206_14.peg

8. dihydroorotic acid (menaquinone-8), EC 1.3.5.2
   (S)-dihydroorotate + Menaquinone 8 -> Menaquinol 8 + Orotate  (cytosol)
   Genes: 1169346.3.1006_7.peg

9. Uridine Kinase (ATP:Uridine), EC 2.7.1.213, 2.7.1.48
   ATP + Uridine -> ADP + H+ + UMP  (cytosol)
   Genes: WEM_RS10275 or WP_001295424.1 or (WEM_RS06450 or WP_000808350.1)

10. cytidine kinase (dCTP:Cytidine), EC 2.7.1.48
   Cytidine + dCTP -> CMP + dCDP + H+  (cytosol)
   Genes: WEM_RS10275 or (WEM_RS06450 or WP_000808350.1)

11. cytidine kinase (dUTP:Cytidine), EC 2.7.1.48
   Cytidine + dUTP -> CMP + dUDP + H+  (cytosol)
   Genes: WEM_RS10275 or (WP_000808350.1 or WEM_RS06450)

12. cytidine kinase (dATP:Cytidine), EC 2.7.1.48
   Cytidine + dATP -> CMP + dADP + H+  (cytosol)
   Genes: WEM_RS10275 or (WEM_RS06450 or WP_000808350.1)

13. cytidine kinase (dGTP:Cytidine), EC 2.7.1.48
   Cytidine + dGTP -> CMP + dGDP + H+  (cytosol)
   Genes: WEM_RS10275 or (WP_000808350.1 or WEM_RS06450)

14. cytidine kinase (dTTP:Cytidine), EC 2.7.1.48
   Cytidine + dTTP -> CMP + dTDP + H+  (cytosol)
   Genes: WEM_RS10275 or (WP_000808350.1 or WEM_RS06450)

15. uridine kinase (GTP:Uridine), EC 2.7.1.48
   GTP + Uridine -> GDP + H+ + UMP  (cytosol)
   Genes: WEM_RS10275 or WP_001295424.1 or (WP_000808350.1 or WEM_RS06450)

16. uridine kinase (ITP:Uridine), EC 2.7.1.48
   ITP(3-) + Uridine -> H+ + IDP(3-) + UMP  (cytosol)
   Genes: WEM_RS10275 or WP_001295424.1 or (WEM_RS06450 or WP_000808350.1)

17. uridine kinase (UTP:Uridine), EC 2.7.1.48
   Uridine + UTP -> H+ + UDP + UMP  (cytosol)
   Genes: WEM_RS10275 or (WEM_RS06450 or WP_000808350.1)

18. uridine kinase (dCTP:Uridine), EC 2.7.1.48
   dCTP + Uridine -> dCDP + H+ + UMP  (cytosol)
   Genes: WEM_RS10275 or (WEM_RS06450 or WP_000808350.1)

19. uridine kinase (dUTP:Uridine), EC 2.7.1.48
   dUTP + Uridine -> dUDP + H+ + UMP  (cytosol)
   Genes: WEM_RS10275 or (WP_000808350.1 or WEM_RS06450)

20. uridine kinase (dATP:Uridine), EC 2.7.1.48
   dATP + Uridine -> dADP + H+ + UMP  (cytosol)
   Genes: WEM_RS10275 or (WEM_RS06450 or WP_000808350.1)

21. uridine kinase (dGTP:Uridine), EC 2.7.1.48
   dGTP + Uridine -> dGDP + H+ + UMP  (cytosol)
   Genes: WEM_RS10275 or (WEM_RS06450 or WP_000808350.1)

22. uridine kinase (dTTP:Uridine), EC 2.7.1.48
   dTTP + Uridine -> dTDP + H+ + UMP  (cytosol)
   Genes: WEM_RS10275 or (WP_000808350.1 or WEM_RS06450)

23. yUMP synthetase, EC 4.2.1.70
   alpha-D-Ribose 5-phosphate + uracil <-> H2O + Pseudouridine 5-phosphate  (cytosol)
   Genes: (WEM_RS08860 and WEM_RS04125) or (WEM_RS13750 and (WP_000079096.1 or WEM_RS07595) and WEM_RS18235 and (WEM_RS18480 or WP_000846343.1) and WEM_RS23420 and WEM_RS09515)

Subsystem: Pyrimidine synthesis